One subsystem of bin49.fa_assembly.RAST.mdl (vicru93/Community-scale-metabolic-modelling-in-AD), a genome-scale metabolic model of an organism or community that the file does not name: 5 reactions and 6 genes.
The model file names no subsystems; reactions are grouped by the subsystem or pathway that their identifiers have in BiGG, VMH, KEGG or MetaCyc, so a group may be only a fragment of its pathway.

reaction | equation | compartment | EC | gene rule | PMID
L-Isoleucine:2-oxoglutarate aminotransferase | 2-Oxoglutarate + L-Isoleucine ⇌ L-Glutamate + 3MOP | cytosol | 2.6.1.42 | bin49.fa_assembly.RAST.CDS.351_mRNA and bin49.fa_assembly.RAST.CDS.351 | -
L-Valine:2-oxoglutarate aminotransferase | 2-Oxoglutarate + L-Valine ⇌ L-Glutamate + 3-Methyl-2-oxobutanoate | cytosol | 2.6.1.42, 2.6.1.6 | bin49.fa_assembly.RAST.CDS.351_mRNA and bin49.fa_assembly.RAST.CDS.351 | -
L-Leucine:2-oxoglutarate aminotransferase | 2-Oxoglutarate + L-Leucine ⇌ L-Glutamate + 4MOP | cytosol | 2.6.1.42, 2.6.1.67, 2.6.1.6 | bin49.fa_assembly.RAST.CDS.351_mRNA and bin49.fa_assembly.RAST.CDS.351 | -
(S)-3-Hydroxyisobutyryl-CoA hydro-lyase | H2O + Methacrylyl-CoA ⇌ (S)-3-Hydroxyisobutyryl-CoA | cytosol | 4.2.1.17 | bin49.fa_assembly.RAST.CDS.491_mRNA and bin49.fa_assembly.RAST.CDS.491 and bin49.fa_assembly.RAST.CDS.1156_mRNA and bin49.fa_assembly.RAST.CDS.1156 | -
(2S,3S)-3-Hydroxy-2-methylbutanoyl-CoA hydro-liase | 2-methyl-3-hydroxy-butyryl-CoA ⇌ H2O + Tiglyl-CoA | cytosol | 4.2.1.17 | bin49.fa_assembly.RAST.CDS.491_mRNA and bin49.fa_assembly.RAST.CDS.491 and bin49.fa_assembly.RAST.CDS.1156_mRNA and bin49.fa_assembly.RAST.CDS.1156 | -

Subsystem: Valine, leucine and isoleucine degradation